Fructose and mannose metabolism - Staphylococcus aureus subsp. aureus MRSA252 (MRSA)
KEGG pathway sar00051
Organism: Staphylococcus aureus subsp. aureus MRSA252 (MRSA) (Prokaryotes > Bacteria > Bacilli > Staphylococcus)
Genes are placed on KEGG's reference pathway by orthology. The organism may not use every step.
Class: Metabolism > Carbohydrate metabolism

## Reactions
D-Fructose 6-phosphate <=> D-Mannose 6-phosphate. D-Mannose 6-phosphate <=> D-Fructose 6-phosphate (R00772, EC 5.3.1.8). Catalysed by mannose-6-phosphate isomerase: SAR2231, pmi (SAR2721).
D-Fructose => D-Fructose 6-phosphate. ATP + D-Fructose <=> ADP + D-Fructose 6-phosphate (R00760, EC 2.7.1.4). Catalysed by fructokinase: SAR2127.
D-Fructose 6-phosphate => D-Fructose 1,6-bisphosphate. ATP + D-Fructose 6-phosphate <=> ADP + D-Fructose 1,6-bisphosphate (R00756, EC 2.7.1.11). Catalysed by 6-phosphofructokinase 1: pfkA (SAR1777).
D-Fructose 1,6-bisphosphate => D-Fructose 6-phosphate. D-Fructose 1,6-bisphosphate + H2O <=> D-Fructose 6-phosphate + Orthophosphate (R00762, EC 3.1.3.11). Catalysed by fructose-1,6-bisphosphatase III: SAR2596.
D-Fructose 1,6-bisphosphate <=> D-Glyceraldehyde 3-phosphate. D-Fructose 1,6-bisphosphate <=> Glycerone phosphate + D-Glyceraldehyde 3-phosphate (R01068, EC 4.1.2.13). Catalysed by fructose-bisphosphate aldolase, class I: fda (SAR2684); fructose-bisphosphate aldolase, class II: SAR2213.
D-Glyceraldehyde 3-phosphate <=> Glycerone phosphate (R01015, EC 5.3.1.1). Catalysed by triosephosphate isomerase (TIM): tpiA (SAR0830).
D-Fructose 1-phosphate <=> Glycerone phosphate + D-Glyceraldehyde (R02568, EC 4.1.2.13). Catalysed by fructose-bisphosphate aldolase, class I: fda; fructose-bisphosphate aldolase, class II: SAR2213.
D-Fructose 1-phosphate => D-Fructose 1,6-bisphosphate. ATP + D-Fructose 1-phosphate <=> ADP + D-Fructose 1,6-bisphosphate (R13203, EC 2.7.1.56). Catalysed by 1-phosphofructokinase: SAR0752.
D-Fructose => D-Fructose 1-phosphate. Protein N(pi)-phospho-L-histidine + D-Fructose <=> Protein histidine + D-Fructose 1-phosphate (R03232, EC 2.7.1.202). Catalysed by fructose PTS system EIIBC or EIIC component: fruA (SAR0753).
D-Mannose => D-Mannose 6-phosphate. Protein N(pi)-phospho-L-histidine + D-Mannose <=> Protein histidine + D-Mannose 6-phosphate (R02630, EC 2.7.1.191). Catalysed by mannose PTS system EIIBCA component: SAR2720.
D-Sorbitol <=> D-Fructose. D-Sorbitol + NAD+ <=> D-Fructose + NADH + H+ (R00875, EC 1.1.1.14). Catalysed by L-iditol 2-dehydrogenase: SAR0243, SAR0245.
D-Mannitol 1-phosphate <=> D-Fructose 6-phosphate. D-Mannitol 1-phosphate + NAD+ <=> D-Fructose 6-phosphate + NADH + H+ (R00758, EC 1.1.1.17). Catalysed by mannitol-1-phosphate 5-dehydrogenase: mtlD (SAR2247).
Mannitol => D-Mannitol 1-phosphate. Protein N(pi)-phospho-L-histidine + Mannitol <=> Protein histidine + D-Mannitol 1-phosphate (R02704, EC 2.7.1.197). Catalysed by mannitol PTS system EIIA component: mtlF (SAR2246); mannitol PTS system EIICBA or EIICB component: mtlA (SAR2244).

## Compounds on the reference map, across all species
D-Fructose 6-phosphate; D-Fructose; GDP-mannose; Glycerone phosphate; D-Glyceraldehyde 3-phosphate; D-Mannose; (S)-Lactate; L-Sorbose; alpha-D-Glucose; D-Mannose 6-phosphate; GDP-L-fucose; D-Fructose 1,6-bisphosphate; Mannitol; (S)-Lactaldehyde; Mannan; L-Rhamnose; D-Glyceraldehyde; D-Mannose 1-phosphate; D-Mannitol 1-phosphate; beta-D-Fructose 2,6-bisphosphate; D-Sorbitol; L-Rhamnulose; GDP-D-mannuronate; L-Fucose; D-Fructose 1-phosphate; Sorbitol 6-phosphate; L-Fuculose 1-phosphate; L-Rhamnulose 1-phosphate; GDP-4-dehydro-6-deoxy-D-mannose; Fructan; D-Allose; L-Fuconate; L-Fuculose; (Alginate)n; L-Rhamnonate; L-Rhamnofuranose; 1,4-beta-D-Mannan; Sorbose 1-phosphate; D-Allose 6-phosphate; GDP-6-deoxy-D-talose; L-Fucose 1-phosphate; L-Rhamnono-1,4-lactone; GDP-6-deoxy-D-mannose; beta-D-Fructose 2-phosphate; 2-Dehydro-3-deoxy-L-fuconate; 2-Dehydro-3-deoxy-L-rhamnonate; (beta-D-Mannuronate)n; Oligouronide with 4-deoxy-alpha-L-erythro-hex-4-enopyranuronosyl group; ADP-mannose; 2-(alpha-D-Mannosyl)-3-phosphoglycerate; 2-O-(alpha-D-Mannosyl)-D-glycerate; L-Fucono-1,5-lactone; D-Allulose 6-phosphate; 2,4-Diketo-3-deoxy-L-fuconate; alpha-L-Fucopyranose; beta-L-Fucopyranose

## Related pathways
Glycolysis / Gluconeogenesis; Galactose metabolism; Ascorbate and aldarate metabolism; Amino sugar and nucleotide sugar metabolism; Pyruvate metabolism
